1101_or_mb1_mdr_rdr_dp_mb2_lib_bz_fix (JorgeAEP/JorgeEspejel_MasterThesis): Lipopolysaccharide Biosynthesis / Recycling
Organism: an organism or community that the file does not name
11 reactions and 9 genes.
The model file names no subsystems; reactions are grouped by the subsystem or pathway that their identifiers have in BiGG, VMH, KEGG or MetaCyc, so a group may be only a fragment of its pathway.

1. 3-deoxy -D-manno-octulosonic -acid 8-phosphate synthase, EC 2.5.1.55
   D-Arabinose 5-phosphate + H2O + Phosphoenolpyruvate -> 3-Deoxy-D-manno-octulosonate 8-phosphate + Phosphate  (cytosol)
   Genes: HAOEBK_03984

2. 3-deoxy-manno-octulosonate-8-phosphatase, EC 3.1.3.45
   H2O + 3-Deoxy-D-manno-octulosonate 8-phosphate -> 3-Deoxy-D-manno-2-octulosonate + Phosphate  (cytosol)

3. 3-deoxy-manno-octulosonate cytidylyltransferase, EC 2.7.7.38
   CTP + 3-Deoxy-D-manno-2-octulosonate -> CMP-3-deoxy-D-manno-octulosonate + Diphosphate  (cytosol)
   Genes: HAOEBK_02452

4. 3-deoxy-D-manno-octulosonic acid transferase, EC 2.4.99.12
   CMP-3-deoxy-D-manno-octulosonate + 2,3,2'3'-Tetrakis(beta-hydroxymyristoyl)-D-glucosaminyl-1,6-beta-D-glucosamine 1,4'-bisphosphate -> CMP + H+ + KDO-lipid IV(A)  (cytosol)
   Genes: HAOEBK_02792

5. 3-deoxy-D-manno-octulosonic acid transferase, EC 2.4.99.13
   CMP-3-deoxy-D-manno-octulosonate + KDO-lipid IV(A) -> CMP + H+ + KDO(2)-lipid IV(A)  (cytosol)
   Genes: HAOEBK_02792

6. UDP-N-acetylglucosamine acyltransferase, EC 2.3.1.129
   (R)-3-Hydroxytetradecanoyl-[acyl-carrier protein] + UDP-N-acetyl-D-glucosamine <-> Acyl carrier protein + UDP-3-O-(3-hydroxytetradecanoyl)-N-acetylglucosamine  (cytosol)
   Genes: HAOEBK_00615 or HAOEBK_03827

7. UDP-3-O-acetylglucosamine deacetylase, EC 3.5.1.108
   H2O + UDP-3-O-(3-hydroxytetradecanoyl)-N-acetylglucosamine -> Acetate + UDP-3-O-(3-hydroxytetradecanoyl)-D-glucosamine  (cytosol)
   Genes: HAOEBK_04460

8. UDP-3-O-(3-hydroxymyristoyl)glucosamine acyltransferase, EC 2.3.1.191
   (R)-3-Hydroxytetradecanoyl-[acyl-carrier protein] + UDP-3-O-(3-hydroxytetradecanoyl)-D-glucosamine -> Acyl carrier protein + H+ + UDP-2,3-bis(3-hydroxytetradecanoyl)glucosamine  (cytosol)
   Genes: HAOEBK_03829

9. Lipid A disaccaride synthase, EC 2.4.1.182
   2,3-Bis(3-hydroxytetradecanoyl)-beta-D-glucosaminyl 1-phosphate + UDP-2,3-bis(3-hydroxytetradecanoyl)glucosamine -> H+ + Lipid A Disaccharide + UDP  (cytosol)

10. Tetraacyldisaccharide 4'kinase, EC 2.7.1.130
   ATP + Lipid A Disaccharide -> ADP + H+ + 2,3,2'3'-Tetrakis(beta-hydroxymyristoyl)-D-glucosaminyl-1,6-beta-D-glucosamine 1,4'-bisphosphate  (cytosol)
   Genes: HAOEBK_02794

11. UDP-sugar hydrolase, EC 3.6.1.54
   H2O + UDP-2,3-bis(3-hydroxytetradecanoyl)glucosamine -> 2 H+ + 2,3-Bis(3-hydroxytetradecanoyl)-beta-D-glucosaminyl 1-phosphate + UMP  (cytosol)
   Genes: HAOEBK_04139

Genes: HAOEBK_02452, HAOEBK_03984, HAOEBK_02792, HAOEBK_02794, HAOEBK_03829, HAOEBK_00615, HAOEBK_03827, HAOEBK_04460, HAOEBK_04139